One subsystem of Lactobacillus brevis DmCS_003 (Tjmoutinho/Lactobacillus), a genome-scale metabolic model of Levilactobacillus brevis: 6 reactions and 6 genes.
The model file names no subsystems; reactions are grouped by the subsystem or pathway that their identifiers have in BiGG, VMH, KEGG or MetaCyc, so a group may be only a fragment of its pathway.

reaction | equation | compartment | EC | gene rule | PMID
(R)-Glycerate:NAD+ oxidoreductase | NAD + Glycerate <-> NADH + H+ + Tartronate semialdehyde | cytosol | 1.1.1.60 | 1580__SBML_DOT2SBML_DOT__peg_._1335 or 1580__SBML_DOT2SBML_DOT__peg_._1335 | -
(R)-Glycerate:NADP+ oxidoreductase | NADP + Glycerate <-> NADPH + H+ + Tartronate semialdehyde | cytosol | 1.1.1.60 | 1580__SBML_DOT2SBML_DOT__peg_._1335 or 1580__SBML_DOT2SBML_DOT__peg_._1335 | -
Glycolate:NADP+ oxidoreductase | NADP + Glycolate <-> NADPH + Glyoxalate + H+ | cytosol | 1.1.1.26, 1.1.1.79 | (1580__SBML_DOT2SBML_DOT__peg_._1261 or 1580__SBML_DOT2SBML_DOT__peg_._1761) and (1580__SBML_DOT2SBML_DOT__peg_._1261 or 1580__SBML_DOT2SBML_DOT__peg_._1761) | -
Glycolate:NAD+ oxidoreductase | NAD + Glycolate <-> NADH + Glyoxalate + H+ | cytosol | 1.1.1.26, 1.1.1.29, 1.1.99.14 | ((1580__SBML_DOT2SBML_DOT__peg_._1261 or 1580__SBML_DOT2SBML_DOT__peg_._1761) and (1580__SBML_DOT2SBML_DOT__peg_._1261 or 1580__SBML_DOT2SBML_DOT__peg_._1761)) or (1580__SBML_DOT2SBML_DOT__peg_._1261 or 1580__SBML_DOT2SBML_DOT__peg_._1761) | -
4-hydroxy-2-oxoglutarate glyoxylate-lyase (pyruvate-forming) | 4-Hydroxy-2-oxoglutarate <-> Pyruvate + Glyoxalate | cytosol | 4.1.3.16, 4.1.3.42 | (1580__SBML_DOT2SBML_DOT__peg_._995 and 1580__SBML_DOT2SBML_DOT__peg_._995) or 1580__SBML_DOT2SBML_DOT__peg_._995 | -
hydroxypyruvate carboxy-lyase (glycolaldehyde-forming) | H+ + Hydroxypyruvate <-> CO2 + Glycolaldehyde | cytosol | 4.1.1.40 | 1580__SBML_DOT2SBML_DOT__peg_._1504 or 1580__SBML_DOT2SBML_DOT__peg_._1505 | -

Genes: 1580__SBML_DOT2SBML_DOT__peg_._1335, 1580__SBML_DOT2SBML_DOT__peg_._1261, 1580__SBML_DOT2SBML_DOT__peg_._1761, 1580__SBML_DOT2SBML_DOT__peg_._995, 1580__SBML_DOT2SBML_DOT__peg_._1504, 1580__SBML_DOT2SBML_DOT__peg_._1505

Subsystem: Glyoxylate and dicarboxylate metabolism